m9-EX_glc_e:7.44Context_Model (extrevaro/e-merlin): Anaplerotic Reactions
Organism: Pseudomonas putida KT2440
6 reactions and 7 genes.
The model file names no subsystems; reactions are grouped by the subsystem or pathway that their identifiers have in BiGG, VMH, KEGG or MetaCyc, so a group may be only a fragment of its pathway.

reaction | equation | compartment | EC | gene rule | PMID
Isocitrate lyase | Isocitrate => Glyoxylate + Succinate | cytosol | 4.1.3.1 | PP_4116 | -
Malate synthase | Acetyl-CoA + Glyoxylate + H2O => CoA + H+ + L-Malate | cytosol | 2.3.3.9 | PP_0356 | -
Malic enzyme (NADP) | L-Malate + NADP+ => CO2 + NADPH + Pyruvate | cytosol | 1.1.1.40 | PP_5085 | -
Inorganic diphosphatase | H2O + Diphosphate => H+ + 2 Phosphate | cytosol | 3.6.1.1 | PP_0538 or PP_1620 or PP_5216 | -
Inorganic triphosphatase | H2O + Inorganic triphosphate => H+ + Phosphate + Diphosphate | cytosol | 3.6.1.25 | PP_5216 | -
Phosphoenolpyruvate carboxylase | CO2 + H2O + Phosphoenolpyruvate => H+ + Oxaloacetate + Phosphate | cytosol | 4.1.1.31 | PP_1505 | -